Selenocompound metabolism in Streptococcus sp. HSISS1
Subsystem of 1316410.3 (emmamglass/PATHGENN), a genome-scale metabolic model of Streptococcus sp. HSISS1. It holds 6 reactions and 23 genes.
The model file names no subsystems; reactions are grouped by the subsystem or pathway that their identifiers have in BiGG, VMH, KEGG or MetaCyc, so a group may be only a fragment of its pathway.
The model names genes by KEGG entries, such as sno:Snov_3279. These are probably homologs, not this organism's own genes.

reaction | equation | compartment | EC | gene rule | PMID
rxn23129_c: ATP:selenate adenylyltransferase | Selenate + ATP <-> PPi + Adenylylselenate | cytosol | 2.7.7.4 | sno:Snov_3279 or cfm:BJL90_12025 or bob:GN304_01215 or bvl:BF3285c1_0489 or gur:Gura_3828 or fer:FNB15_04195 | -
rxn32752_c: Hydrogen selenide:NADP+ oxidoreductase | Selenite + 3 NADPH + 4 H+ <-> 3 H2O + 3 NADP + Selenide | cytosol | 1.8.1.-, 1.8.1.9 | thn:NK55_06300 or hcv:FTV88_2844 or pasa:BAOM_2122 or taci:TDSAC_0959 or ssah:HSISS4_01564 or rha:RHA1_ro08878 or bprc:D521_1445 or ssah:HSISS4_00081 or mrs:Murru_3276 | -
rxn16213_c: methaneselenol:NADP+ oxidoreductase | Methylselenic acid + 2 NADPH + 3 H+ <-> Methaneselenol + 2 H2O + 2 NADP | cytosol | 1.8.1.9 | thn:NK55_06300 or hcv:FTV88_2844 or pasa:BAOM_2122 or taci:TDSAC_0959 or ssah:HSISS4_01564 or rha:RHA1_ro08878 or bprc:D521_1445 or ssah:HSISS4_00081 or mrs:Murru_3276 | -
rxn31264_c: O-phosphorylhomoserine phosphate-lyase (adding selenocysteine) | O-Phosphorylhomoserine + Selenocysteine <-> Phosphate + Selenocystathionine | cytosol | 2.5.1.48 | ssr:SALIVB_0349 | -
rxn03379_c: Selenocystathionine L-homocysteine-lyase (deaminating) | Selenocystathionine + H2O <-> Selenohomocysteine + NH3 + Pyruvate | cytosol | 4.4.1.8 | fpe:Ferpe_0257 or ssah:HSISS4_00280 | -
rxn16206_c: 5-methyltetrahydropteroyltri-L-glutamate:L-selenohomocysteine Se-methyltransferase | 5-Methyltetrahydropteroyltri-L-glutamate + Selenohomocysteine <-> Tetrahydropteroyltri-L-glutamate + Selenomethionine | cytosol | 2.1.1.13, 2.1.1.14 | stj:SALIVA_1177 or ssah:HSISS4_01104 or daa:AKL17_2636 or strs:SSAL8618_09940 or ssr:SALIVB_2096 | -